Fructose and mannose metabolism in an organism or community that the file does not name
Subsystem of M14_S347.asm1 (Gibbons-Lab/2023_cdiff_venturelli), a genome-scale metabolic model of an organism or community that the file does not name. It holds 10 reactions and 10 genes.
The model file names no subsystems; reactions are grouped by the subsystem or pathway that their identifiers have in BiGG, VMH, KEGG or MetaCyc, so a group may be only a fragment of its pathway.

1. A6PAG
   ATP + D-Galactose => ADP + D-Galactose 6-phosphate + H+  (cytosol)
   Genes: M14_S347_k141_71_36

2. A6PAG2
   ATP + Beta D-Galactose => ADP + D-Galactose 6-phosphate + H+  (cytosol)
   Genes: M14_S347_k141_71_36

3. ABFPT2
   ATP + Beta-D-fructose => ADP + D-Fructose 6-phosphate + H+  (cytosol)

4. CD6P
   CTP + D-Fructose 6-phosphate => CDP + D-Fructose 1,6-bisphosphate + H+  (cytosol)
   Genes: M14_S347_k141_215_280 or M14_S347_k141_259_3

5. ID6P
   D-Fructose 6-phosphate + ITP => D-Fructose 1,6-bisphosphate + H+ + IDP  (cytosol)
   Genes: M14_S347_k141_215_280 or M14_S347_k141_259_3

6. UTP:D-fructose-6-phosphate 1-phosphotransferase EC:2.7.1.11 (r0191)
   D-Fructose 6-phosphate + UTP => D-Fructose 1,6-bisphosphate + H+ + UDP  (cytosol)
   Genes: M14_S347_k141_215_280 or M14_S347_k141_259_3

7. DGAK
   Alpha D-glucose => D-Fructose  (cytosol)
   Genes: M14_S347_k141_134_10

8. D Fructose 1 phosphate D glyceraldehyde 3 phosphate lyase (FBA2), EC 4.1.2.13
   D-Fructose 1-phosphate <=> Dihydroxyacetone phosphate + D-Glyceraldehyde  (cytosol)
   Genes: M14_S347_k141_215_34 or M14_S347_k141_225_3

9. Mannose 1 phosphate guanylyltransferase (MAN1PT), EC 2.7.7.13
   GTP + H+ + D-Mannose 1-phosphate => GDP-D-mannose + Diphosphate  (cytosol)
   Genes: M14_S347_k141_207_166

10. D sorbitol dehydrogenase  D fructose producing (SBTD_D2), EC 1.1.1.14, 1.1.1.15
   Nicotinamide adenine dinucleotide + D-Sorbitol => D-Fructose + H+ + Nicotinamide adenine dinucleotide - reduced  (cytosol)
   Genes: M14_S347_k141_265_8 or M14_S347_k141_309_230 or M14_S347_k141_309_33